One subsystem of model_Tgondii_diamond (BioSystemsUM/merlinv4_paper), a genome-scale metabolic model of Toxoplasma gondii ME49: 12 reactions and 11 genes.

1. Digalactosylceramide + H2O <=> Galactosylceramide + D-Galactose, EC 3.2.1.22
   Digalactosylceramide + H2O ⇌ D-Galactose + Galactosylceramide  (inside)
   Genes: TGME49_254880

2. Lactosylceramide + H2O <=> Glucosylceramide + D-Galactose, EC 3.2.1.23
   H2O + Lactosylceramide ⇌ Glucosylceramide + D-Galactose  (inside)
   Genes: TGME49_320588

3. Sphingosine 1-phosphate + H2O <=> Sphingosine + Orthophosphate, EC 3.1.3.4
   H2O + Sphingosine 1-phosphate ⇌ Sphingosine + Orthophosphate  (inside)
   Genes: TGME49_230690 or TGME49_247360

4. Acyl-CoA + Sphingosine <=> CoA + N-Acylsphingosine, EC 2.3.1.297, 2.3.1.298, 2.3.1.299, 2.3.1.291, 2.3.1.24
   Sphingosine + Acyl-CoA ⇌ N-Acylsphingosine + CoA  (inside)
   Genes: TGME49_316450 or TGME49_283710

5. Dihydroceramide + 2 Ferrocytochrome b5 + Oxygen + 2 H+ <=> N-Acylsphingosine + 2 Ferricytochrome b5 + 2 H2O, EC 1.14.19.17
   Oxygen + 2 H+ + 2 Ferrocytochrome b5 + Dihydroceramide ⇌ 2 H2O + 2 Ferricytochrome b5 + N-Acylsphingosine  (inside)
   Genes: TGME49_237200

6. Ceramide 1-phosphate + H2O <=> N-Acylsphingosine + Orthophosphate, EC 3.1.3.4
   H2O + Ceramide 1-phosphate ⇌ Orthophosphate + N-Acylsphingosine  (inside)
   Genes: TGME49_230690 or TGME49_247360

7. Sphingomyelin + H2O <=> N-Acylsphingosine + Choline phosphate, EC 3.1.4.12
   H2O + Sphingomyelin ⇌ Choline phosphate + N-Acylsphingosine  (inside)
   Genes: TGME49_226072 or TGME49_249030

8. N-Acylsphingosine + Phosphatidylcholine <=> Sphingomyelin + 1,2-Diacyl-sn-glycerol, EC 2.7.8.27
   N-Acylsphingosine + Phosphatidylcholine ⇌ 1,2-Diacyl-sn-glycerol + Sphingomyelin  (inside)
   Genes: TGME49_246490

9. Acyl-CoA + Sphingosyl-phosphocholine <=> CoA + Sphingomyelin, EC 2.3.1.24
   Sphingosyl-phosphocholine + Acyl-CoA ⇌ Sphingomyelin + CoA  (inside)
   Genes: TGME49_283710 or TGME49_316450

10. Sphinganine 1-phosphate + H2O <=> Sphinganine + Orthophosphate, EC 3.1.3.4
   H2O + Sphinganine 1-phosphate ⇌ Sphinganine + Orthophosphate  (inside)
   Genes: TGME49_230690 or TGME49_247360

11. Sphinganine + NADP+ <=> 3-Dehydrosphinganine + NADPH + H+, EC 1.1.1.102
   Sphinganine + NADP+ ⇌ H+ + 3-Dehydrosphinganine + NADPH  (inside)
   Genes: TGME49_304470

12. Acyl-CoA + Sphinganine <=> CoA + Dihydroceramide, EC 2.3.1.297, 2.3.1.298, 2.3.1.299, 2.3.1.291, 2.3.1.24
   Sphinganine + Acyl-CoA ⇌ Dihydroceramide + CoA  (inside)
   Genes: TGME49_316450 or TGME49_283710

Subsystem: Sphingolipid metabolism